Terpenoid backbone biosynthesis in Acinetobacter baumannii ABNIH16
Subsystem of AGORA2 Acinetobacter baumannii ABNIH16, a genome-scale metabolic model of Acinetobacter baumannii ABNIH16, version 2.01. It holds 14 reactions and 8 genes.

- Glyceraldehyde 3-phosphate + H+ + Pyruvate -> CO2 + 1-deoxy-D-xylulose 5-phosphate in the cytosol. 1-deoxy-D-xylulose 5-phosphate synthase (EC 4.1.3.37), encoded by 1094480.3.91.peg.
- 1-deoxy-D-xylulose 5-phosphate + H+ + NADPH <-> 2-C-methyl-D-erythritol 4-phosphate + NADP+ in the cytosol. 1-deoxy-D-xylulose reductoisomerase, reversible (EC 1.1.1.267), encoded by ABNIH16_RS29360.
- 2-C-methyl-D-erythritol 4-phosphate + CTP + H+ -> 4-(cytidine 5-diphospho)-2-C-methyl-D-erythritol + Diphosphate in the cytosol. 2-C-methyl-D-erythritol 4-phosphate cytidylyltransferase (EC 2.7.7.60), encoded by ABNIH16_RS24560.
- 4-(cytidine 5-diphospho)-2-C-methyl-D-erythritol + ATP -> 2-phospho-4-(cytidine 5-diphospho)-2-C-methyl-D-erythritol + ADP + H+ in the cytosol. 4-(cytidine 5-diphospho)-2-C-methyl-D-erythritol kinase (EC 2.7.1.148), encoded by ABNIH16_RS34475.
- 2-phospho-4-(cytidine 5-diphospho)-2-C-methyl-D-erythritol -> 2-C-methyl-D-erythritol 2,4-cyclodiphosphate + CMP in the cytosol. 2-C-methyl-D-erythritol 2,4-cyclodiphosphate synthase (EC 4.6.1.12), encoded by ABNIH16_RS29415.
- 2-C-methyl-D-erythritol 2,4-cyclodiphosphate + NADH -> 1-hydroxy-2-methyl-2-(E)-butenyl 4-diphosphate + H2O + NAD+ in the cytosol. 2C-methyl-D-erythritol 2,4 cyclodiphosphate dehydratase (EC 1.17.7.1), encoded by ABNIH16_RS34100.
- 1-hydroxy-2-methyl-2-(E)-butenyl 4-diphosphate + H+ + NADH -> Dimethylallyl diphosphate + H2O + NAD+ in the cytosol. 1-hydroxy-2-methyl-2-(E)-butenyl 4-diphosphate reductase (dmpp) (EC 1.17.1.2), encoded by ABNIH16_RS21870.
- 1-hydroxy-2-methyl-2-(E)-butenyl 4-diphosphate + H+ + NADPH <-> Dimethylallyl diphosphate + H2O + NADP+ in the cytosol. 4-hydroxy-3-methylbut-2-enyl diphosphate reductase (NADP), reversible (EC 1.17.1.2), encoded by ABNIH16_RS21870.
- 1-hydroxy-2-methyl-2-(E)-butenyl 4-diphosphate + H+ + NADH -> H2O + Isopentenyl diphosphate + NAD+ in the cytosol. 1-hydroxy-2-methyl-2-(E)-butenyl 4-diphosphate reductase (ipdp) (EC 1.17.1.2), encoded by ABNIH16_RS21870.
- all-trans-Heptaprenyl diphosphate + Isopentenyl diphosphate -> all-trans-Octaprenyl diphosphate + Diphosphate in the cytosol. all-trans-Heptaprenyltransferase (EC 2.5.1.90), no gene assigned.
- all-trans-Hexaprenyl diphosphate + Isopentenyl diphosphate -> all-trans-Heptaprenyl diphosphate + Diphosphate in the cytosol. trans-hexaprenyltranstransferase (EC 2.5.1.30), no gene assigned.
- Farnesyl diphosphate + 3 Isopentenyl diphosphate -> all-trans-Hexaprenyl diphosphate + 3 Diphosphate in the cytosol. Hexaprenyl-pyrophosphate-synthase (EC 2.5.1.83), no gene assigned.
- 1-hydroxy-2-methyl-2-(E)-butenyl 4-diphosphate + H+ + NADPH -> H2O + Isopentenyl diphosphate + NADP+ in the cytosol. isopentenyl-diphosphateNAD(P)+ oxidoreductase (EC 1.17.1.2), encoded by ABNIH16_RS21870.
- 4-hydroxybenzoate + all-trans-Nonaprenyl diphosphate; solanesyl diphosphate <-> Nonaprenyl-4-hydroxybenzoate + Diphosphate in the cytosol. solanesyl-diphosphate:4-hydroxybenzoate nonaprenyltransferase, encoded by ABNIH16_RS37125.